# Chlorocyclohexane and chlorobenzene degradation - Cyanobacterium endosymbiont of Epithemia turgida
KEGG pathway ceo00361
Organism: Cyanobacterium endosymbiont of Epithemia turgida (Prokaryotes > Bacteria > Cyanobacteriota > unclassified Cyanobacteria)
Derived from the reference map by orthology, which does not show that the pathway is active here.
Class: Metabolism > Xenobiotics biodegradation and metabolism

[Reactions]
- 2,5-Dichloro-carboxymethylenebut-2-en-4-olide => 2,5-Dichloro-4-oxohex-2-enedioate. 2,5-Dichloro-carboxymethylenebut-2-en-4-olide + H2O <=> 2,5-Dichloro-4-oxohex-2-enedioate (R06835, EC 3.1.1.45). Catalysed by carboxymethylenebutenolidase: ETSB_1373.
- cis-2-Chloro-4-carboxymethylenebut-2-en-1,4-olide => 2-Chloromaleylacetate. cis-2-Chloro-4-carboxymethylenebut-2-en-1,4-olide + H2O <=> 2-Chloromaleylacetate (R05511, EC 3.1.1.45). Catalysed by carboxymethylenebutenolidase: ETSB_1373.
- trans-4-Carboxymethylenebut-2-en-4-olide => 2-Maleylacetate. trans-4-Carboxymethylenebut-2-en-4-olide + H2O <=> 2-Maleylacetate (R06838, EC 3.1.1.45). Catalysed by carboxymethylenebutenolidase: ETSB_1373.
- cis-4-Carboxymethylenebut-2-en-4-olide => 2-Maleylacetate. cis-4-Carboxymethylenebut-2-en-4-olide + H2O <=> 2-Maleylacetate (R03893, EC 3.1.1.45). Catalysed by carboxymethylenebutenolidase: ETSB_1373.
- Protoanemonin => cis-Acetylacrylate. Protoanemonin + H2O <=> cis-Acetylacrylate (R05510, EC 3.1.1.45). Catalysed by carboxymethylenebutenolidase: ETSB_1373.
- 2,3,5-Trichlorodienelactone => 2,3,5-Trichloromaleylacetate. 2,3,5-Trichlorodienelactone + H2O <=> 2,3,5-Trichloromaleylacetate (R09136, EC 3.1.1.45). Catalysed by carboxymethylenebutenolidase: ETSB_1373.
